AGORA2 Klebsiella oxytoca 10 5245: Pyrimidine synthesis
Organism: Klebsiella oxytoca 10 5245
24 reactions and 22 genes.
Reactions are grouped by the subsystem they have in other AGORA2 strains.

reaction | equation | compartment | EC | gene rule | PMID
CBPS: Carbamoyl-Phosphate Synthase (Glutamine-Hydrolysing) | 2 ATP + L-glutamine + Water + Bicarbonate -> 2 ADP + Carbamoyl phosphate + L-glutamate + 2 proton + hydrogenphosphate | cytoplasm | 6.3.5.5 | 883120.3.203_4.peg or 883120.3.204_1.peg | -
ASPCT: aspartate carbamoyltransferase | L-aspartate + Carbamoyl phosphate -> N-Carbamoyl-L-aspartate + proton + hydrogenphosphate | cytoplasm | 2.1.3.2 | 883120.3.5495_5.peg | -
DHORTS: Dihydroorotase | (S)-dihydroorotate + Water <-> N-Carbamoyl-L-aspartate + proton | cytoplasm | 3.5.2.3 | 883120.3.1508_6.peg or 883120.3.5659_6.peg | -
CTPS2: CTP Synthase (Glutamine) | ATP + L-glutamine + Water + UTP -> ADP + CTP + L-glutamate + 2 proton + hydrogenphosphate | cytoplasm | 6.3.4.2 | 883120.3.1610_19.peg or 883120.3.3755_19.peg | -
DHORD2: dihydoorotic acid dehydrogenase (quinone8) | (S)-dihydroorotate + Ubiquinone-8 -> Orotate + Ubiquinol-8 | cytoplasm | 1.3.5.2 | 883120.3.1328_7.peg | -
OROTPT: Orotidine-5-phosphate pyrophosphate phosphoribosyltransferase | Orotate + 5-Phospho-alpha-D-ribose 1-diphosphate -> Orotidine 5-phosphate + Diphosphate | cytoplasm | 2.4.2.10 | 883120.3.4777_13.peg | -
OMPDC: Orotidine-5-Phosphate Decarboxylase | proton + Orotidine 5-phosphate -> Carbon dioxide + UMP | cytoplasm | 4.1.1.23 | 883120.3.1715_14.peg | -
DHORD5: dihydroorotic acid (menaquinone-8) | (S)-dihydroorotate + Menaquinone 8 -> Menaquinol 8 + Orotate | cytoplasm | 1.3.5.2 | 883120.3.1328_7.peg | -
DHORDfum: Fumarate dependent DHORD | (S)-dihydroorotate + Fumarate -> Orotate + Succinate | cytoplasm | 1.3.98.1 | 883120.3.5661_9.peg or 883120.3.5662_8.peg | -
URIK1: Uridine Kinase (ATP:Uridine) | ATP + Uridine -> ADP + proton + UMP | cytoplasm | 2.7.1.213, 2.7.1.48 | HMPREF9689_RS13650 | -
URIK10: cytidine kinase (dCTP:Cytidine) | Cytidine + dCTP -> CMP + dCDP + proton | cytoplasm | 2.7.1.48 | HMPREF9689_RS13650 | -
URIK11: cytidine kinase (dUTP:Cytidine) | Cytidine + dUTP -> CMP + dUDP + proton | cytoplasm | 2.7.1.48 | HMPREF9689_RS13650 | -
URIK12: cytidine kinase (dATP:Cytidine) | Cytidine + dATP -> CMP + dADP + proton | cytoplasm | 2.7.1.48 | HMPREF9689_RS13650 | -
URIK13: cytidine kinase (dGTP:Cytidine) | Cytidine + dGTP -> CMP + dGDP + proton | cytoplasm | 2.7.1.48 | HMPREF9689_RS13650 | -
URIK14: cytidine kinase (dTTP:Cytidine) | Cytidine + dTTP -> CMP + dTDP + proton | cytoplasm | 2.7.1.48 | HMPREF9689_RS13650 | -
URIK2: uridine kinase (GTP:Uridine) | GTP + Uridine -> GDP + proton + UMP | cytoplasm | 2.7.1.48 | HMPREF9689_RS13650 | -
URIK3: uridine kinase (ITP:Uridine) | ITP(3-) + Uridine -> proton + IDP(3-) + UMP | cytoplasm | 2.7.1.48 | HMPREF9689_RS13650 | -
URIK4: uridine kinase (UTP:Uridine) | Uridine + UTP -> proton + UDP + UMP | cytoplasm | 2.7.1.48 | HMPREF9689_RS13650 | -
URIK5: uridine kinase (dCTP:Uridine) | dCTP + Uridine -> dCDP + proton + UMP | cytoplasm | 2.7.1.48 | HMPREF9689_RS13650 | -
URIK6: uridine kinase (dUTP:Uridine) | dUTP + Uridine -> dUDP + proton + UMP | cytoplasm | 2.7.1.48 | HMPREF9689_RS13650 | -
URIK7: uridine kinase (dATP:Uridine) | dATP + Uridine -> dADP + proton + UMP | cytoplasm | 2.7.1.48 | HMPREF9689_RS13650 | -
URIK8: uridine kinase (dGTP:Uridine) | dGTP + Uridine -> dGDP + proton + UMP | cytoplasm | 2.7.1.48 | HMPREF9689_RS13650 | -
URIK9: uridine kinase (dTTP:Uridine) | dTTP + Uridine -> dTDP + proton + UMP | cytoplasm | 2.7.1.48 | HMPREF9689_RS13650 | -
YUMPS: yUMP synthetase | alpha-D-Ribose 5-phosphate + uracil <-> Water + Pseudouridine 5-phosphate | cytoplasm | 4.2.1.70 | (HMPREF9689_RS07080 and HMPREF9689_RS12420) or (HMPREF9689_RS11360 and HMPREF9689_RS19640 and (HMPREF9689_RS26855 or HMPREF9689_RS14965) and HMPREF9689_RS13015 and HMPREF9689_RS20485 and HMPREF9689_RS20150) | -